One subsystem of AGORA2 Acinetobacter lwoffii NIPH 478, a genome-scale metabolic model of Acinetobacter lwoffii NIPH 478, version 2.01: 188 reactions and 47 genes (part 1 of 2).

1. 2-Acyl-1-(1-alkenyl)-sn-glycero-3-phosphate hydrolase
   2-Acyl-1-(1-Alkenyl)-Sn-Glycero-3-Phosphate + H2O <=> 1-Alkenyl-2-acylglycerol + 2 H+ + phosphate  (cytosol)
   Genes: WP_005107598.1

2. Alkyl Acylglycerol Phosphoethanolamine Transferase
   1-alkyl 2-acylglycerol + CDP-ethanolamine(1-) + H+ => 1-alkyl 2-acylglycerol 3-phosphoethanolamine + CMP + H2O  (cytosol)
   Genes: F923_RS14150 or mraY [WP_004644946.1]

3. 14-methyl-hexa-decanoyl-ACP[acyl-carrier-protein] transferase, EC 2.3.1.180
   14-methyl-hexa-decanoyl-ACP + CoA <=> acyl carrier protein + fa12coa,Anteiso-C17:0 CoA Anteisoheptadecanoyl-CoA  (cytosol)
   Genes: WP_005107718.1 or F923_RS09535

4. 2-methylbutanoyl-CoA[acyl-carrier-protein] transferase, EC 2.3.1.180
   2-methylbutanoyl-CoA(4-) + acyl carrier protein <=> 2-methylbutanoyl-ACP,2-methylbutyryl-ACP + CoA  (cytosol)
   Genes: F923_RS09535 or WP_005107718.1

5. 12-methyl-tetra-decanoyl-ACP[acyl-carrier-protein] transferase, EC 2.3.1.180
   12-methyl-tetra-decanoyl-ACP + CoA <=> acyl carrier protein + fa4coa,Anteiso-C15:0 CoA Anteisopentadecanoyl-CoA  (cytosol)
   Genes: WP_005107718.1 or F923_RS09535

6. 2-methylpropionyl-CoA[acyl-carrier-protein] transferase, EC 2.3.1.180
   acyl carrier protein + isobutyryl-CoA(4-) <=> 2-methylpropionyl-ACP,isobutyryl-ACP + CoA  (cytosol)
   Genes: F923_RS09535 or WP_005107718.1

7. 14-methyl-pentadecanoyl-ACP[acyl-carrier-protein] transferase, EC 2.3.1.180
   14-methyl-pentadecanoyl-ACP + CoA <=> acyl carrier protein + fa6coa,Iso-C16:0 CoA Isohexadecanoyl-CoA  (cytosol)
   Genes: WP_005107718.1 or F923_RS09535

8. 15-methyl-hexa-decanoyl-ACP[acyl-carrier-protein] transferase, EC 2.3.1.180
   15-methyl-hexa-decanoyl-ACP + CoA <=> acyl carrier protein + fa11coa, Iso-C17:0 CoA Isoheptadecanoyl-CoA  (cytosol)
   Genes: WP_005107718.1 or F923_RS09535

9. 13-methyl-tetra-decanoyl-ACP[acyl-carrier-protein] transferase, EC 2.3.1.180
   13-methyl-tetra-decanoyl-ACP + CoA <=> acyl carrier protein + fa3coa,Iso-C15:0 CoA Isopentadecanoyl-CoA  (cytosol)
   Genes: WP_005107718.1 or F923_RS09535

10. 12-methyl-tridecanoyl-ACP[acyl-carrier-protein] transferase, EC 2.3.1.180
   12-methyl-tridecanoyl-ACP + CoA <=> acyl carrier protein + fa1coa,Iso-C14:0 CoA Isotetradecanoyl-CoA  (cytosol)
   Genes: F923_RS09535 or WP_005107718.1

11. 3-methylbutanoyl-CoA[acyl-carrier-protein] transferase, EC 2.3.1.180
   acyl carrier protein + Isovaleryl-CoA <=> 3-methylbutanoyl-ACP,isovaleryl-ACP + CoA  (cytosol)
   Genes: WP_005107718.1 or F923_RS09535

12. hexadecanoyl-ACP[acyl-carrier-protein] transferase, EC 2.3.1.180
   CoA + Palmitoyl-ACP (n-C16:0ACP) <=> acyl carrier protein + Palmitoyl-CoA (n-C16:0CoA)  (cytosol)
   Genes: WP_005107718.1 or F923_RS09535

13. stearyl-ACP[acyl-carrier-protein] transferase, EC 2.3.1.180
   CoA + Octadecanoyl-ACP (n-C18:0ACP) <=> acyl carrier protein + Stearoyl-CoA (n-C18:0CoA)  (cytosol)
   Genes: WP_005107718.1 or F923_RS09535

14. tetradecanoyl-ACP[acyl-carrier-protein] transferase, EC 2.3.1.180
   CoA + Myristoyl-ACP (n-C14:0ACP) <=> acyl carrier protein + Tetradecanoyl-CoA (n-C14:0CoA)  (cytosol)
   Genes: F923_RS09535 or WP_005107718.1

15. myristoyl-1-acylglycerol-3-phosphate O-acyltransferase, EC 2.3.1.51
   1-tetradecanoyl-sn-glycerol 3-phosphate + Tetradecanoyl-CoA (n-C14:0CoA) => CoA + 1,2-ditetradecanoyl-sn-glycerol 3-phosphate  (cytosol)
   Genes: F923_RS01230

16. CDP-diacylglycerol synthetase (n-C14:0), EC 2.7.7.41
   CTP + H+ + 1,2-ditetradecanoyl-sn-glycerol 3-phosphate => CDP-1,2-ditetradecanoylglycerol + Diphosphate  (cytosol)
   Genes: F923_RS06615

17. Phosphatidylglycerol synthase (n-C14:0), EC 2.7.8.5
   CDP-1,2-ditetradecanoylglycerol + Glycerol 3-phosphate => CMP + H+ + Phosphatidylglycerophosphate (ditetradecanoyl, n-C14:0)  (cytosol)
   Genes: F923_RS11555 or pgsA [WP_016806864.1]

18. phosphatidylglycerol phosphate phosphatase (n-C14:0), EC 3.1.3.27
   H2O + Phosphatidylglycerophosphate (ditetradecanoyl, n-C14:0) => Phosphatidylglycerol (ditetradecanoyl, n-C14:0) + phosphate  (cytosol)
   Genes: F923_RS13105 or WP_005108347.1

19. myristoyl-cardiolipin synthase, EC 2.7.8.-
   2 Phosphatidylglycerol (ditetradecanoyl, n-C14:0) <=> cardiolipin (tetratetradecanoyl, n-C14:0) + Glycerol  (cytosol)
   Genes: F923_RS01235 or F923_RS04820

20. palmitoyl-cardiolipin synthase, EC 2.7.8.-
   2 Phosphatidylglycerol (dihexadecanoyl, n-C16:0) <=> cardiolipin (tetrahexadecanoyl, n-C16:0) + Glycerol  (cytosol)
   Genes: F923_RS04820 or F923_RS01235

21. stearoyl-cardiolipin synthase, EC 2.7.8.-
   2 Phosphatidylglycerol (dioctadecanoyl, n-C18:0) <=> cardiolipin (tetraoctadecanoyl, n-C18:0) + Glycerol  (cytosol)
   Genes: F923_RS04820 or F923_RS01235

22. anteisopentadecanoyl-cardiolipin synthase, EC 2.7.8.-
   2 Phosphatidylglycerol (12-methyl-tetradecanoyl, anteiso-C15) <=> cardiolipin (12-methyl-tetradecanoyl, anteiso-C15) + Glycerol  (cytosol)
   Genes: F923_RS04820 or F923_RS01235

23. anteisoheptadecanoyl-cardiolipin synthase, EC 2.7.8.-
   2 Phosphatidylglycerol (14-methyl-hexadecanoyl, anteiso-C17) <=> cardiolipin (14-methyl-hexadecanoyl, anteiso-C17) + Glycerol  (cytosol)
   Genes: F923_RS04820 or F923_RS01235

24. isotetradecanoyl-cardiolipin synthase, EC 2.7.8.-
   2 Phosphatidylglycerol (12-methyltridecanoyl, iso-C14) <=> cardiolipin (12-methyl-tridecanoyl, iso-C14) + Glycerol  (cytosol)
   Genes: F923_RS01235 or F923_RS04820

25. isopentadecanoyl-cardiolipin synthase, EC 2.7.8.-
   2 Phosphatidylglycerol (13-methyltetradecanoyl, iso-C15) <=> cardiolipin (13-methyl-tetradecanoyl, iso-C15) + Glycerol  (cytosol)
   Genes: F923_RS04820 or F923_RS01235

26. isohexadecanoyl-cardiolipin synthase, EC 2.7.8.-
   2 Phosphatidylglycerol (14-methylpentadecanoyl, iso-C16) <=> cardiolipin (14-methyl-pentadecanoyl, iso-C16) + Glycerol  (cytosol)
   Genes: F923_RS01235 or F923_RS04820

27. isoheptadecanoyl-cardiolipin synthase, EC 2.7.8.-
   2 Phosphatidylglycerol (15-methyl-hexadecanoyl, iso-C17) <=> cardiolipin (15-methyl-hexadecanoyl, iso-C17) + Glycerol  (cytosol)
   Genes: F923_RS01235 or F923_RS04820

28. Glycerol Kinase, EC 2.7.1.30
   ATP + Glycerol => ADP + Glycerol 3-phosphate + H+  (cytosol)
   Genes: F923_RS09285 or WP_005107691.1

29. glycerol-3-phosphate acyltransferase (C12:0), EC 2.3.1.15
   Dodecanoyl-ACP (n-C12:0ACP) + Glycerol 3-phosphate => 1-acyl-sn-glycerol 3-phosphate(2-) + acyl carrier protein  (cytosol)
   Genes: F923_RS14605

30. 1-tetradecanoyl-sn-glycerol 3-phosphate O-acyltransferase (n-C12:0), EC 2.3.1.51
   1-acyl-sn-glycerol 3-phosphate(2-) + Dodecanoyl-ACP (n-C12:0ACP) => acyl carrier protein + 1,2-didodecanoyl-sn-glycerol 3-phosphate  (cytosol)
   Genes: F923_RS01230

31. CDP-diacylglycerol synthetase (n-C12:0), EC 2.7.7.41
   CTP + H+ + 1,2-didodecanoyl-sn-glycerol 3-phosphate => CDP-1,2-didodecanoylglycerol + Diphosphate  (cytosol)
   Genes: F923_RS06615

32. Phosphatidylglycerol synthase (n-C12:0), EC 2.7.8.5
   CDP-1,2-didodecanoylglycerol + Glycerol 3-phosphate => CMP + H+ + Phosphatidylglycerophosphate (didodecanoyl, n-C12:0)  (cytosol)
   Genes: pgsA [WP_016806864.1] or F923_RS11555

33. phosphatidylglycerol phosphate phosphatase (n-C14:0), EC 3.1.3.27
   H2O + Phosphatidylglycerophosphate (didodecanoyl, n-C12:0) => Phosphatidylglycerol (didodecanoyl, n-C12:0) + phosphate  (cytosol)
   Genes: WP_005108347.1 or F923_RS13105

34. Phosphatidylserine syntase (n-C12:0), EC 2.7.8.8
   CDP-1,2-didodecanoylglycerol + L-serine => CMP + H+ + phosphatidylserine (didodecanoyl, n-C12:0)  (cytosol)
   Genes: WP_005108642.1 or F923_RS15010

35. Phosphatidylserine decarboxylase (n-C12:0), EC 4.1.1.65
   H+ + phosphatidylserine (didodecanoyl, n-C12:0) => CO2 + phosphatidylethanolamine (didodecanoyl, n-C12:0)  (cytosol)
   Genes: WP_005108179.1 or F923_RS12190

36. Lysophospholipase L1 (2-acylglycerophosphotidate, n-C12:0), EC 3.1.1.5
   1-acyl-sn-glycerol 3-phosphate(2-) + H2O => laurate + Glycerol 3-phosphate + H+  (cytosol)
   Genes: F923_RS03195 or F923_RS13135 or F923_RS04100

37. glycerol-3-phosphate acyltransferase (C14:0), EC 2.3.1.15
   Glycerol 3-phosphate + Myristoyl-ACP (n-C14:0ACP) => 1-tetradecanoyl-sn-glycerol 3-phosphate + acyl carrier protein  (cytosol)
   Genes: F923_RS14605

38. 1-tetradecanoyl-sn-glycerol 3-phosphate O-acyltransferase (n-C14:0), EC 2.3.1.51
   1-tetradecanoyl-sn-glycerol 3-phosphate + Myristoyl-ACP (n-C14:0ACP) => acyl carrier protein + 1,2-ditetradecanoyl-sn-glycerol 3-phosphate  (cytosol)
   Genes: F923_RS01230

39. Lysophospholipase L1 (2-acylglycerophosphotidate, n-C14:0), EC 3.1.1.5
   1-tetradecanoyl-sn-glycerol 3-phosphate + H2O => Glycerol 3-phosphate + H+ + tetradecanoate (n-C14:0)  (cytosol)
   Genes: F923_RS03195 or F923_RS04100 or F923_RS13135

40. glycerol-3-phosphate acyltransferase (C14:1), EC 2.3.1.15
   Glycerol 3-phosphate + cis-tetradec-7-enoyl-[acyl-carrier protein] (n-C14:1) => 1-tetradec-7-enoyl-sn-glycerol 3-phosphate + acyl carrier protein  (cytosol)
   Genes: F923_RS14605

41. 1-tetradec-7-enoyl-sn-glycerol 3-phosphate O-acyltransferase (n-C14:1), EC 2.3.1.51
   1-tetradec-7-enoyl-sn-glycerol 3-phosphate + cis-tetradec-7-enoyl-[acyl-carrier protein] (n-C14:1) => acyl carrier protein + 1,2-ditetradec-7-enoyl-sn-glycerol 3-phosphate  (cytosol)
   Genes: F923_RS01230

42. CDP-diacylglycerol synthetase (n-C14:1), EC 2.7.7.41
   CTP + H+ + 1,2-ditetradec-7-enoyl-sn-glycerol 3-phosphate => CDP-1,2-ditetradec-7-enoylglycerol + Diphosphate  (cytosol)
   Genes: F923_RS06615

43. Phosphatidylglycerol synthase (n-C14:1), EC 2.7.8.5
   CDP-1,2-ditetradec-7-enoylglycerol + Glycerol 3-phosphate => CMP + H+ + Phosphatidylglycerophosphate (ditetradec-7-enoyl, n-C14:1)  (cytosol)
   Genes: pgsA [WP_016806864.1] or F923_RS11555

44. phosphatidylglycerol phosphate phosphatase (n-C14:1), EC 3.1.3.27
   H2O + Phosphatidylglycerophosphate (ditetradec-7-enoyl, n-C14:1) => Phosphatidylglycerol (ditetradec-7-enoyl, n-C14:1) + phosphate  (cytosol)
   Genes: F923_RS13105 or WP_005108347.1

45. Phosphatidylserine syntase (n-C14:1), EC 2.7.8.8
   CDP-1,2-ditetradec-7-enoylglycerol + L-serine => CMP + H+ + phosphatidylserine (ditetradec-7-enoyl, n-C14:1)  (cytosol)
   Genes: F923_RS15010 or WP_005108642.1

46. Phosphatidylserine decarboxylase (n-C14:1), EC 4.1.1.65
   H+ + phosphatidylserine (ditetradec-7-enoyl, n-C14:1) => CO2 + phosphatidylethanolamine (ditetradec-7-enoyl, n-C14:1)  (cytosol)
   Genes: WP_005108179.1 or F923_RS12190

47. Lysophospholipase L1 (2-acylglycerophosphotidate, n-C14:1), EC 3.1.1.5
   1-tetradec-7-enoyl-sn-glycerol 3-phosphate + H2O => Glycerol 3-phosphate + H+ + tetradecenoate (n-C14:1)  (cytosol)
   Genes: F923_RS04100 or F923_RS13135 or F923_RS03195

48. glycerol-3-phosphate acyltransferase (C16:0), EC 2.3.1.15
   Glycerol 3-phosphate + Palmitoyl-ACP (n-C16:0ACP) => 1-hexadecanoyl-sn-glycerol 3-phosphate + acyl carrier protein  (cytosol)
   Genes: F923_RS14605

49. palmitoyl-1-acylglycerol-3-phosphate O-acyltransferase, EC 2.3.1.51
   1-hexadecanoyl-sn-glycerol 3-phosphate + Palmitoyl-CoA (n-C16:0CoA) => CoA + 1,2-dihexadecanoyl-sn-glycerol 3-phosphate  (cytosol)
   Genes: F923_RS01230

50. CDP-diacylglycerol synthetase (n-C16:0), EC 2.7.7.41
   CTP + H+ + 1,2-dihexadecanoyl-sn-glycerol 3-phosphate => CDP-1,2-dihexadecanoylglycerol + Diphosphate  (cytosol)
   Genes: F923_RS06615

51. Phosphatidylglycerol synthase (n-C16:0), EC 2.7.8.5
   CDP-1,2-dihexadecanoylglycerol + Glycerol 3-phosphate => CMP + H+ + Phosphatidylglycerophosphate (dihexadecanoyl, n-C16:0)  (cytosol)
   Genes: pgsA [WP_016806864.1] or F923_RS11555

52. phosphatidylglycerol phosphate phosphatase (n-C16:0), EC 3.1.3.27
   H2O + Phosphatidylglycerophosphate (dihexadecanoyl, n-C16:0) => Phosphatidylglycerol (dihexadecanoyl, n-C16:0) + phosphate  (cytosol)
   Genes: WP_005108347.1 or F923_RS13105

53. Phosphatidylserine syntase (n-C16:0), EC 2.7.8.8
   CDP-1,2-dihexadecanoylglycerol + L-serine => CMP + H+ + phosphatidylserine (dihexadecanoyl, n-C16:0)  (cytosol)
   Genes: WP_005108642.1 or F923_RS15010

54. Phosphatidylserine decarboxylase (n-C16:0), EC 4.1.1.65
   H+ + phosphatidylserine (dihexadecanoyl, n-C16:0) => CO2 + phosphatidylethanolamine (dihexadecanoyl, n-C16:0)  (cytosol)
   Genes: WP_005108179.1 or F923_RS12190

55. 1-hexadecanoyl-sn-glycerol 3-phosphate O-acyltransferase (n-C16:0), EC 2.3.1.51
   1-hexadecanoyl-sn-glycerol 3-phosphate + Palmitoyl-ACP (n-C16:0ACP) => acyl carrier protein + 1,2-dihexadecanoyl-sn-glycerol 3-phosphate  (cytosol)
   Genes: F923_RS01230

56. Lysophospholipase L1 (2-acylglycerophosphotidate, n-C16:0), EC 3.1.1.5
   1-hexadecanoyl-sn-glycerol 3-phosphate + H2O => Glycerol 3-phosphate + H+ + Hexadecanoate (n-C16:0)  (cytosol)
   Genes: F923_RS04100 or F923_RS13135 or F923_RS03195

57. glycerol-3-phosphate acyltransferase (C16:1), EC 2.3.1.15
   Glycerol 3-phosphate + cis-hexadec-9-enoyl-[acyl-carrier protein] (n-C16:1) => 1-hexadec-9-enoyl-sn-glycerol 3-phosphate + acyl carrier protein  (cytosol)
   Genes: F923_RS14605

58. 1-hexadec-7-enoyl-sn-glycerol 3-phosphate O-acyltransferase (n-C16:1), EC 2.3.1.51
   1-hexadec-9-enoyl-sn-glycerol 3-phosphate + cis-hexadec-9-enoyl-[acyl-carrier protein] (n-C16:1) => acyl carrier protein + 1,2-dihexadec-9-enoyl-sn-glycerol 3-phosphate  (cytosol)
   Genes: F923_RS01230

59. CDP-diacylglycerol synthetase (n-C16:1), EC 2.7.7.41
   CTP + H+ + 1,2-dihexadec-9-enoyl-sn-glycerol 3-phosphate => CDP-1,2-dihexadec-9-enoylglycerol + Diphosphate  (cytosol)
   Genes: F923_RS06615

60. Phosphatidylglycerol synthase (n-C16:1), EC 2.7.8.5
   CDP-1,2-dihexadec-9-enoylglycerol + Glycerol 3-phosphate => CMP + H+ + Phosphatidylglycerophosphate (dihexadec-9-enoyl, n-C16:1)  (cytosol)
   Genes: pgsA [WP_016806864.1] or F923_RS11555

61. phosphatidylglycerol phosphate phosphatase (n-C16:1), EC 3.1.3.27
   H2O + Phosphatidylglycerophosphate (dihexadec-9-enoyl, n-C16:1) => Phosphatidylglycerol (dihexadec-9-enoyl, n-C16:1) + phosphate  (cytosol)
   Genes: WP_005108347.1 or F923_RS13105

62. Phosphatidylserine syntase (n-C16:1), EC 2.7.8.8
   CDP-1,2-dihexadec-9-enoylglycerol + L-serine => CMP + H+ + phosphatidylserine (dihexadec-9-enoyl, n-C16:1)  (cytosol)
   Genes: WP_005108642.1 or F923_RS15010

63. Phosphatidylserine decarboxylase (n-C16:1), EC 4.1.1.65
   H+ + phosphatidylserine (dihexadec-9-enoyl, n-C16:1) => CO2 + phosphatidylethanolamine (dihexadec-9enoyl, n-C16:1)  (cytosol)
   Genes: F923_RS12190 or WP_005108179.1

64. Lysophospholipase L1 (2-acylglycerophosphotidate, n-C16:1), EC 3.1.1.5
   1-hexadec-9-enoyl-sn-glycerol 3-phosphate + H2O => Glycerol 3-phosphate + H+ + Hexadecenoate (n-C16:1)  (cytosol)
   Genes: F923_RS04100 or F923_RS13135 or F923_RS03195

65. glycerol-3-phosphate acyltransferase (C18:0), EC 2.3.1.15
   Glycerol 3-phosphate + Octadecanoyl-ACP (n-C18:0ACP) => 1-octadecanoyl-sn-glycerol 3-phosphate + acyl carrier protein  (cytosol)
   Genes: F923_RS14605

66. stearoyl-1-acylglycerol-3-phosphate O-acyltransferase, EC 2.3.1.51
   1-octadecanoyl-sn-glycerol 3-phosphate + Stearoyl-CoA (n-C18:0CoA) => CoA + 1,2-dioctadecanoyl-sn-glycerol 3-phosphate  (cytosol)
   Genes: F923_RS01230

67. CDP-diacylglycerol synthetase (n-C18:0), EC 2.7.7.41
   CTP + H+ + 1,2-dioctadecanoyl-sn-glycerol 3-phosphate => CDP-1,2-dioctadecanoylglycerol + Diphosphate  (cytosol)
   Genes: F923_RS06615

68. Phosphatidylglycerol synthase (n-C18:0), EC 2.7.8.5
   CDP-1,2-dioctadecanoylglycerol + Glycerol 3-phosphate => CMP + H+ + Phosphatidylglycerophosphate (dioctadecanoyl, n-C18:0)  (cytosol)
   Genes: F923_RS11555 or pgsA [WP_016806864.1]

69. phosphatidylglycerol phosphate phosphatase (n-C18:0), EC 3.1.3.27
   H2O + Phosphatidylglycerophosphate (dioctadecanoyl, n-C18:0) => Phosphatidylglycerol (dioctadecanoyl, n-C18:0) + phosphate  (cytosol)
   Genes: F923_RS13105 or WP_005108347.1

70. Phosphatidylserine syntase (n-C18:0), EC 2.7.8.8
   CDP-1,2-dioctadecanoylglycerol + L-serine => CMP + H+ + phosphatidylserine (dioctadecanoyl, n-C18:0)  (cytosol)
   Genes: F923_RS15010 or WP_005108642.1

71. Phosphatidylserine decarboxylase (n-C18:0), EC 4.1.1.65
   H+ + phosphatidylserine (dioctadecanoyl, n-C18:0) => CO2 + phosphatidylethanolamine (dioctadecanoyl, n-C18:0)  (cytosol)
   Genes: F923_RS12190 or WP_005108179.1

72. 1-octadecanoyl-sn-glycerol 3-phosphate O-acyltransferase (n-C18:0), EC 2.3.1.51
   1-octadecanoyl-sn-glycerol 3-phosphate + Octadecanoyl-ACP (n-C18:0ACP) => acyl carrier protein + 1,2-dioctadecanoyl-sn-glycerol 3-phosphate  (cytosol)
   Genes: F923_RS01230

73. Lysophospholipase L1 (2-acylglycerophosphotidate, n-C18:0), EC 3.1.1.5
   1-octadecanoyl-sn-glycerol 3-phosphate + H2O => Glycerol 3-phosphate + H+ + octadecanoate (n-C18:0)  (cytosol)
   Genes: F923_RS13135 or F923_RS04100 or F923_RS03195

74. glycerol-3-phosphate acyltransferase (C18:1), EC 2.3.1.15
   Glycerol 3-phosphate + cis-octadec-11-enoyl-[acyl-carrier protein] (n-C18:1) => 1-octadec-11-enoyl-sn-glycerol 3-phosphate + acyl carrier protein  (cytosol)
   Genes: F923_RS14605

75. 1-octadec-7-enoyl-sn-glycerol 3-phosphate O-acyltransferase (n-C18:1), EC 2.3.1.51
   1-octadec-11-enoyl-sn-glycerol 3-phosphate + cis-octadec-11-enoyl-[acyl-carrier protein] (n-C18:1) => acyl carrier protein + 1,2-dioctadec-11-enoyl-sn-glycerol 3-phosphate  (cytosol)
   Genes: F923_RS01230

76. CDP-diacylglycerol synthetase (n-C18:1), EC 2.7.7.41
   CTP + H+ + 1,2-dioctadec-11-enoyl-sn-glycerol 3-phosphate => CDP-1,2-dioctadec-11-enoylglycerol + Diphosphate  (cytosol)
   Genes: F923_RS06615

77. Phosphatidylglycerol synthase (n-C18:1), EC 2.7.8.5
   CDP-1,2-dioctadec-11-enoylglycerol + Glycerol 3-phosphate => CMP + H+ + Phosphatidylglycerophosphate (dioctadec-11-enoyl, n-C18:1)  (cytosol)
   Genes: F923_RS11555 or pgsA [WP_016806864.1]

78. phosphatidylglycerol phosphate phosphatase (n-C18:1), EC 3.1.3.27
   H2O + Phosphatidylglycerophosphate (dioctadec-11-enoyl, n-C18:1) => Phosphatidylglycerol (dioctadec-11-enoyl, n-C18:1) + phosphate  (cytosol)
   Genes: F923_RS13105 or WP_005108347.1

79. Phosphatidylserine syntase (n-C18:1), EC 2.7.8.8
   CDP-1,2-dioctadec-11-enoylglycerol + L-serine => CMP + H+ + phosphatidylserine (dioctadec-11-enoyl, n-C18:1)  (cytosol)
   Genes: F923_RS15010 or WP_005108642.1

80. Phosphatidylserine decarboxylase (n-C18:1), EC 4.1.1.65
   H+ + phosphatidylserine (dioctadec-11-enoyl, n-C18:1) => CO2 + phosphatidylethanolamine (dioctadec-11-enoyl, n-C18:1)  (cytosol)
   Genes: F923_RS12190 or WP_005108179.1

81. Lysophospholipase L1 (2-acylglycerophosphotidate, n-C18:1), EC 3.1.1.5
   1-octadec-11-enoyl-sn-glycerol 3-phosphate + H2O => Glycerol 3-phosphate + H+ + octadecenoate (n-C18:1)  (cytosol)
   Genes: F923_RS13135 or F923_RS04100 or F923_RS03195

82. anteisopentadecanoyl-glycerol-3-phosphate O-acyltransferase, EC 2.3.1.15
   fa4coa,Anteiso-C15:0 CoA Anteisopentadecanoyl-CoA + Glycerol 3-phosphate + H+ => 1-anteisopentadecanoyl-sn-glycerol 3-phosphate (12-methyl-tetradecanoyl, anteiso-C15) + CoA  (cytosol)
   Genes: F923_RS14605

83. anteisopentadecanoyl-1-acylglycerol-3-phosphate O-acyltransferase, EC 2.3.1.51
   1-anteisopentadecanoyl-sn-glycerol 3-phosphate (12-methyl-tetradecanoyl, anteiso-C15) + fa4coa,Anteiso-C15:0 CoA Anteisopentadecanoyl-CoA => CoA + H+ + 1,2-dianteisopentadecanoyl-sn-glycerol 3-phosphate (12-methyl-tetradecanoyl, anteiso-C15)  (cytosol)
   Genes: F923_RS01230

84. anteisopentadecanoyl-phosphatidate cytidylyltransferase, EC 2.7.7.41
   CTP + H+ + 1,2-dianteisopentadecanoyl-sn-glycerol 3-phosphate (12-methyl-tetradecanoyl, anteiso-C15) => CDP-1,2-dianteisopentadecanoylglycerol (12-methyl-tetradecanoyl, anteiso-C15) + Diphosphate  (cytosol)
   Genes: F923_RS06615

85. anteisopentadecanoyl-CDPdiacylglycerolsn-glycerol-3-phosphate 3-phosphatidyltransferase, EC 2.7.8.5
   CDP-1,2-dianteisopentadecanoylglycerol (12-methyl-tetradecanoyl, anteiso-C15) + Glycerol 3-phosphate => CMP + H+ + Phosphatidylglycerophosphate (12-methyl-tetradecanoyl, anteiso-C15)  (cytosol)
   Genes: F923_RS11555 or pgsA [WP_016806864.1]

86. anteisopentadecanoyl-Phosphatidylglycerophosphate phosphohydrolase, EC 3.1.3.27
   H2O + Phosphatidylglycerophosphate (12-methyl-tetradecanoyl, anteiso-C15) => Phosphatidylglycerol (12-methyl-tetradecanoyl, anteiso-C15) + phosphate  (cytosol)
   Genes: F923_RS13105 or WP_005108347.1

87. anteisopentadecanoyl-CDPdiacylglycerol-serine O-phosphatidyltransferase, EC 2.7.8.8
   CDP-1,2-dianteisopentadecanoylglycerol (12-methyl-tetradecanoyl, anteiso-C15) + L-serine => CMP + H+ + Phosphatidylserine (12-methyl-tetradecanoyl, anteiso-C15)  (cytosol)
   Genes: WP_005108642.1 or F923_RS15010

88. anteisopentadecanoyl-phosphatidylserine decarboxylase, EC 4.1.1.65
   H+ + Phosphatidylserine (12-methyl-tetradecanoyl, anteiso-C15) => CO2 + Phosphatidylethanolamine (12-methyl-tetradecanoyl, anteiso-C15)  (cytosol)
   Genes: F923_RS12190 or WP_005108179.1

89. anteisoheptadecanoyl-glycerol-3-phosphate O-acyltransferase, EC 2.3.1.15
   fa12coa,Anteiso-C17:0 CoA Anteisoheptadecanoyl-CoA + Glycerol 3-phosphate => 1-anteisoheptadecanoyl-sn-glycerol 3-phosphate (14-methyl-hexadecanoyl, anteiso-C17) + CoA  (cytosol)
   Genes: F923_RS14605

90. anteisoheptadecanoyl-1-acylglycerol-3-phosphate O-acyltransferase, EC 2.3.1.51
   1-anteisoheptadecanoyl-sn-glycerol 3-phosphate (14-methyl-hexadecanoyl, anteiso-C17) + fa12coa,Anteiso-C17:0 CoA Anteisoheptadecanoyl-CoA => CoA + 1,2-dianteisoheptadecanoyl-sn-glycerol 3-phosphate (14-methyl-hexadecanoyl, anteiso-C17)  (cytosol)
   Genes: F923_RS01230

91. anteisoheptadecanoyl-phosphatidate cytidylyltransferase, EC 2.7.7.41
   CTP + H+ + 1,2-dianteisoheptadecanoyl-sn-glycerol 3-phosphate (14-methyl-hexadecanoyl, anteiso-C17) => CDP-1,2-dianteisoheptadecanoylglycerol (14-methyl-hexadecanoyl, anteiso-C17) + Diphosphate  (cytosol)
   Genes: F923_RS06615

92. anteisoheptadecanoyl-CDPdiacylglycerolsn-glycerol-3-phosphate 3-phosphatidyltransferase, EC 2.7.8.5
   CDP-1,2-dianteisoheptadecanoylglycerol (14-methyl-hexadecanoyl, anteiso-C17) + Glycerol 3-phosphate => CMP + H+ + Phosphatidylglycerophosphate (14-methyl-hexadecanoyl, anteiso-C17)  (cytosol)
   Genes: pgsA [WP_016806864.1] or F923_RS11555

93. anteisoheptadecanoyl-Phosphatidylglycerophosphate phosphohydrolase, EC 3.1.3.27
   H2O + Phosphatidylglycerophosphate (14-methyl-hexadecanoyl, anteiso-C17) => Phosphatidylglycerol (14-methyl-hexadecanoyl, anteiso-C17) + phosphate  (cytosol)
   Genes: F923_RS13105 or WP_005108347.1

94. anteisoheptadecanoyl-CDPdiacylglycerol-serine O-phosphatidyltransferase, EC 2.7.8.8
   CDP-1,2-dianteisoheptadecanoylglycerol (14-methyl-hexadecanoyl, anteiso-C17) + L-serine => CMP + H+ + Phosphatidylserine (14-methyl-hexadecanoyl, anteiso-C17)  (cytosol)
   Genes: WP_005108642.1 or F923_RS15010

95. anteisoheptadecanoyl-phosphatidylserine decarboxylase, EC 4.1.1.65
   H+ + Phosphatidylserine (14-methyl-hexadecanoyl, anteiso-C17) => CO2 + Phosphatidylethanolamine (14-methyl-hexadecanoyl, anteiso-C17)  (cytosol)
   Genes: WP_005108179.1 or F923_RS12190

96. isotetradecanoyl-glycerol-3-phosphate O-acyltransferase, EC 2.3.1.15
   Glycerol 3-phosphate + H+ + fa1coa,Iso-C14:0 CoA Isotetradecanoyl-CoA => 1-isotetradecanoyl-sn-glycerol 3-phosphate (12-methyl-tridecanoyl, iso-C14) + CoA  (cytosol)
   Genes: F923_RS14605

97. isotetradecanoyl-1-acylglycerol-3-phosphate O-acyltransferase, EC 2.3.1.51
   1-isotetradecanoyl-sn-glycerol 3-phosphate (12-methyl-tridecanoyl, iso-C14) + fa1coa,Iso-C14:0 CoA Isotetradecanoyl-CoA => CoA + H+ + 1,2-diisotetradecanoyl-sn-glycerol 3-phosphate (12-methyl-tridecanoyl, iso-C14)  (cytosol)
   Genes: F923_RS01230

Subsystem: Glycerophospholipid metabolism